Carbon fixation in photosynthetic organisms in Gemmatimonas aurantiaca (strain T-27 / DSM 14586 / JCM 11422 / NBRC 100505)
Subsystem of Path2Models BMID000000140694, a genome-scale metabolic model of Gemmatimonas aurantiaca (strain T-27 / DSM 14586 / JCM 11422 / NBRC 100505). It holds 18 reactions and 28 genes.
The model assigns no subsystems; reactions are grouped by the KEGG pathway of their KEGG reaction, so a group may be only a fragment of its pathway. Arrows are two-way because the pipeline did not curate directions.

- H2O + D-fructofuranose 1,6-bisphosphate(4-) <-> beta-D-fructofuranose 6-phosphate(2-) + phosphate in the intracellular. D-Fructose-1,6-bisphosphate 1-phosphohydrolase (EC 3.1.3.11), encoded by GAU_1456 or GAU_2768 or MetaCyc_GI3W_1476_MONOMER.
- D-xylulose 5-phosphate(2-) + D-erythrose 4-phosphate(2-) <-> D-glyceraldehyde 3-phosphate + beta-D-fructofuranose 6-phosphate(2-) in the intracellular. D-Fructose 6-phosphate:D-glyceraldehyde-3-phosphate glycolaldehyde transferase (EC 2.2.1.1), encoded by GAU_3806 or MetaCyc_GI3W_3859_MONOMER.
- H(+) + NADH(2-) + 3-phosphonato-D-glyceroyl phosphate(4-) <-> D-glyceraldehyde 3-phosphate + NAD(+) + phosphate in the intracellular. D-glyceraldehyde-3-phosphate:NAD+ oxidoreductase (phosphorylating) (EC 1.2.1.12, 1.2.1.13, 1.2.1.59), encoded by GAU_1679 or MetaCyc_GI3W_1708_MONOMER.
- glycerone phosphate <-> D-glyceraldehyde 3-phosphate in the intracellular. D-glyceraldehyde-3-phosphate aldose-ketose-isomerase (EC 5.3.1.1), encoded by GAU_1677 or MetaCyc_GI3W_1706_MONOMER.
- sedoheptulose 7-phosphate(2-) + D-glyceraldehyde 3-phosphate <-> D-xylulose 5-phosphate(2-) + D-ribose 5-phosphate in the intracellular. Sedoheptulose-7-phosphate:D-glyceraldehyde-3-phosphate glycolaldehyde transferase (EC 2.2.1.1), encoded by GAU_3806 or MetaCyc_GI3W_3859_MONOMER.
- D-ribulose 5-phosphate(2-) <-> D-ribose 5-phosphate in the intracellular. D-ribose-5-phosphate aldose-ketose-isomerase (EC 5.3.1.20, 5.3.1.6), encoded by GAU_1294 or MetaCyc_GI3W_1310_MONOMER.
- D-xylulose 5-phosphate(2-) <-> D-ribulose 5-phosphate(2-) in the intracellular. D-Ribulose-5-phosphate 3-epimerase (EC 5.1.3.1), encoded by GAU_0621 or MetaCyc_GI3W_623_MONOMER.
- H(+) + 3-phosphonato-D-glyceroyl phosphate(4-) + NADPH <-> NADP(+) + D-glyceraldehyde 3-phosphate + phosphate in the intracellular. D-glyceraldehyde-3-phosphate:NADP+ oxidoreductase (phosphorylating) (EC 1.2.1.13, 1.2.1.59), encoded by GAU_1679.
- D-fructofuranose 1,6-bisphosphate(4-) <-> D-glyceraldehyde 3-phosphate + glycerone phosphate in the intracellular. D-fructose-1,6-bisphosphate D-glyceraldehyde-3-phosphate-lyase (glycerone-phosphate-forming) (EC 4.1.2.13), encoded by MetaCyc_GI3W_1119_MONOMER.
- CO(2) + pyruvate + NADPH <-> NADP(+) + (S)-malate in the intracellular. (S)-Malate:NADP+ oxidoreductase(oxaloacetate-decarboxylating) (EC 1.1.1.38, 1.1.1.39, 1.1.1.40, 4.1.1.3), encoded by GAU_2389 or MetaCyc_GI3W_2440_MONOMER.
- H(+) + NADH(2-) + oxaloacetate <-> NAD(+) + (S)-malate in the intracellular. (S)-malate:NAD+ oxidoreductase (EC 1.1.1.299, 1.1.1.37, 1.1.1.38), encoded by GAU_1670 or MetaCyc_GI3W_1699_MONOMER.
- NAD(+) + (S)-malate <-> NADH(2-) + CO(2) + pyruvate in the intracellular. (S)-malate:NAD+ oxidoreductase (decarboxylating) (EC 1.1.1.38, 1.1.1.39, 1.1.1.40, 4.1.1.3), encoded by GAU_2389 or MetaCyc_GI3W_2440_MONOMER.
- CO(2) + ADP + phosphoenolpyruvate <-> ATP + oxaloacetate in the intracellular. ATP:oxaloacetate carboxy-lyase (transphosphorylating;phosphoenolpyruvate-forming) (EC 4.1.1.49), encoded by GAU_2166 or GAU_3748 or MetaCyc_GI3W_2214_MONOMER.
- oxaloacetate + L-glutamate <-> 2-oxoglutarate + L-aspartate(1-) in the intracellular. L-Aspartate:2-oxoglutarate aminotransferase (EC 2.6.1.1), encoded by GAU_0770 or MetaCyc_GI3W_3765_MONOMER or MetaCyc_GI3W_778_MONOMER.
- pyruvate + L-glutamate <-> 2-oxoglutarate + L-alanine zwitterion in the intracellular. L-Alanine:2-oxoglutarate aminotransferase (EC 2.6.1.2), encoded by GAU_1762 or GAU_3795.
- H(+) + oxaloacetate + phosphate <-> CO(2) + H2O + phosphoenolpyruvate in the intracellular. phosphate:oxaloacetate carboxy-lyase (adding phosphate;phosphoenolpyruvate-forming) (EC 4.1.1.31), encoded by GAU_3748 or GAU_2166.
- H(+) + oxaloacetate + NADPH <-> NADP(+) + (S)-malate in the intracellular. (S)-malate:NADP+ oxidoreductase (EC 1.1.1.299, 1.1.1.82), encoded by GAU_1670 or MetaCyc_GI3W_2440_MONOMER.
- 3-phosphonato-D-glyceroyl phosphate(4-) + ADP <-> 3-phospho-D-glycerate + ATP in the intracellular. ATP:3-phospho-D-glycerate 1-phosphotransferase (EC 2.7.2.3), encoded by GAU_1678 or MetaCyc_GI3W_1707_MONOMER.